# Cardiolipin Biosynthesis CL(15:0/a-15:0/a-15:0/i-18:0) (SMP0300487)

Organism: Mus musculus
Category: Metabolite Pathway / Metabolic

## Summary
Cardiolipin (CL) is an important component of the inner mitochondrial membrane where it constitutes about 20% of the total lipid composition. It is essential for the optimal function of numerous enzymes that are involved in mitochondrial energy metabolism (Wikipedia). Cardiolipin biosynthesis occurs mainly in the mitochondria, but there also exists an alternative synthesis route for CDP-diacylglycerol that takes place in the endoplasmic reticulum. This second route may supplement this pathway. All membrane-localized enzymes are coloured dark green in the image. First, dihydroxyacetone phosphate (or glycerone phosphate) from glycolysis is used by the cytosolic enzyme glycerol-3-phosphate dehydrogenase [NAD(+)] to synthesize sn-glycerol 3-phosphate. Second, the mitochondrial outer membrane enzyme glycerol-3-phosphate acyltransferase esterifies an acyl-group to the sn-1 position of sn-glycerol 3-phosphate to form 1-acyl-sn-glycerol 3-phosphate (lysophosphatidic acid or LPA). Third, the enzyme 1-acyl-sn-glycerol-3-phosphate acyltransferase converts LPA into phosphatidic acid (PA or 1,2-diacyl-sn-glycerol 3-phosphate) by esterifying an acyl-group to the sn-2 position of the glycerol backbone. PA is then transferred to the inner mitochondrial membrane to continue cardiolipin synthesis. Fourth, magnesium-dependent phosphatidate cytidylyltransferase catalyzes the conversion of PA into CDP-diacylglycerol. Fifth, CDP-diacylglycerol--glycerol-3-phosphate 3-phosphatidyltransferase synthesizes phosphatidylglycerophosphate (PGP). Sixth, phosphatidylglycerophosphatase and protein-tyrosine phosphatase dephosphorylates PGP to form phosphatidylglycerol (PG). Last, cardiolipin synthase catalyzes the synthesis of cardiolipin by transferring a phosphatidyl group from a second CDP-diacylglycerol to PG. It requires a divalent metal cation cofactor.

## Proteins
Glycerol-3-phosphate dehydrogenase [NAD(+)], cytoplasmic (Gpd1, P13707); Glycerol-3-phosphate dehydrogenase [NAD(+)], cytoplasmic (Gpd1, Q5DTS5); 1-Acyl-sn-glycerol-3-phosphate acyltransferase epsilon (Agpat5, Q9D1E8); 1-acyl-sn-glycerol-3-phosphate acyltransferase epsilon (Agpat5, Q8CGN6); Phosphatidate cytidylyltransferase 2 (Cds2, Q99L43); Phosphatidate cytidylyltransferase 2 (Cds2, Q6NSU1); CDP-diacylglycerol--glycerol-3-phosphate 3-phosphatidyltransferase, mitochondrial (Pgs1, Q8BHF7); CDP-diacylglycerol--glycerol-3-phosphate 3-phosphatidyltransferase, mitochondrial (Pgs1, Q8R4R7); Phosphatidylglycerophosphatase and protein-tyrosine phosphatase 1 (Ptpmt1, Q66GT5); Phosphatidylglycerophosphatase and protein-tyrosine phosphatase 1 (Ptpmt1, Q9D622); Glycerol-3-phosphate acyltransferase; Cardiolipin synthase

## Genes in the diagram
Gpam, Crls1

## Metabolites
CDP-DG(15:0/15:0); Coenzyme A; Cytidine monophosphate; Cytidine triphosphate; Dihydroxyacetone phosphate; Glycerol 3-phosphate; Hydrogen Ion; LysoPA(15:0/0:0); NAD; NADH; Oleoyl-CoA; PA(15:0/15:0); PG(16:0/16:0); PGP(15:0/15:0); Phosphate; Pyrophosphate; Tetradecanoyl-CoA ; Water

## Reactions among these elements
1. Dihydroxyacetone phosphate + NADH => Glycerol 3-phosphate + NAD; catalyst: Glycerol-3-phosphate dehydrogenase [NAD(+)], cytoplasmic (Gpd1)
2. CDP-DG(15:0/15:0) + Glycerol 3-phosphate => PGP(15:0/15:0) + Cytidine monophosphate; catalyst: CDP-diacylglycerol--glycerol-3-phosphate 3-phosphatidyltransferase, mitochondrial

## References
PMID 3027100, PMID 3755721, PMID 3015943, PMID 1721057, PMID 16682971, PMID 16141072